NAD Metabolism in an organism or community that the file does not name
Subsystem of SRR9222212.asm1 (Gibbons-Lab/2021_microbiome_course_data), a genome-scale metabolic model of an organism or community that the file does not name. It holds 3 reactions and 3 genes.
The model file names no subsystems; reactions are grouped by the subsystem or pathway that their identifiers have in BiGG, VMH, KEGG or MetaCyc, so a group may be only a fragment of its pathway.

reaction | equation | compartment | EC | gene rule | PMID
NADS2: Nicotinate-mononucleotide adenylyltransferase | ATP + Deamino-NAD+ + L-Glutamine + H2O => AMP + L-Glutamate + H+ + Nicotinamide adenine dinucleotide + Diphosphate | cytosol | 6.3.5.1 | k141_208_28 | -
PNP: Purine nucleoside phosphorylase | Phosphate + N Ribosylnicotinamide <=> H+ + Nicotinamide + Alpha-D-Ribose 1-phosphate | cytosol | 2.4.2.1 | k141_14_17 or k141_38_31 | -
NP1: Nucleotide phosphatase | H+ + Nicotinate + Alpha-D-Ribose 1-phosphate => Nicotinate D-ribonucleoside + Phosphate | cytosol | 2.4.2.1 | k141_14_17 | -

Genes: k141_208_28, k141_14_17, k141_38_31